Cardiolipin Biosynthesis CL(10:0/14:0/i-15:0/i-18:0) (SMP0177700, PW179392)

Organism: Homo sapiens
Category: Metabolic

Summary:
Cardiolipin (CL) is an important component of the inner mitochondrial membrane where it constitutes about 20% of the total lipid composition. It is essential for the optimal function of numerous enzymes that are involved in mitochondrial energy metabolism (Wikipedia). Cardiolipin biosynthesis occurs mainly in the mitochondria, but there also exists an alternative synthesis route for CDP-diacylglycerol that takes place in the endoplasmic reticulum. This second route may supplement this pathway. All membrane-localized enzymes are coloured dark green in the image. First, dihydroxyacetone phosphate (or glycerone phosphate) from glycolysis is used by the cytosolic enzyme glycerol-3-phosphate dehydrogenase [NAD(+)] to synthesize sn-glycerol 3-phosphate. Second, the mitochondrial outer membrane enzyme glycerol-3-phosphate acyltransferase esterifies an acyl-group to the sn-1 position of sn-glycerol 3-phosphate to form 1-acyl-sn-glycerol 3-phosphate (lysophosphatidic acid or LPA). Third, the enzyme 1-acyl-sn-glycerol-3-phosphate acyltransferase converts LPA into phosphatidic acid (PA or 1,2-diacyl-sn-glycerol 3-phosphate) by esterifying an acyl-group to the sn-2 position of the glycerol backbone. PA is then transferred to the inner mitochondrial membrane to continue cardiolipin synthesis. Fourth, magnesium-dependent phosphatidate cytidylyltransferase catalyzes the conversion of PA into CDP-diacylglycerol. Fifth, CDP-diacylglycerol--glycerol-3-phosphate 3-phosphatidyltransferase synthesizes phosphatidylglycerophosphate (PGP). Sixth, phosphatidylglycerophosphatase and protein-tyrosine phosphatase dephosphorylates PGP to form phosphatidylglycerol (PG). Last, cardiolipin synthase catalyzes the synthesis of cardiolipin by transferring a phosphatidyl group from a second CDP-diacylglycerol to PG. It requires a divalent metal cation cofactor.

Reactions among these elements:
1. Dihydroxyacetone phosphate + NADH => Glycerol 3-phosphate + NAD; enzyme: Glycerol-3-phosphate dehydrogenase [NAD(+)], cytoplasmic (GPD1)
2. Decanoyl-CoA + Glycerol 3-phosphate => Coenzyme A + LysoPA(10:0/0:0); enzyme: Glycerol-3-phosphate acyltransferase (GPAM), glycerol-3-phosphate acyltransferase
3. LysoPA(10:0/0:0) + Tetradecanoyl-CoA  => Coenzyme A + PA(10:0/14:0); enzyme: 1-Acyl-sn-glycerol-3-phosphate acyltransferase epsilon

Proteins:
Glycerol-3-phosphate dehydrogenase [NAD(+)], cytoplasmic (GPD1, P21695); 1-Acyl-sn-glycerol-3-phosphate acyltransferase epsilon (AGPAT5, Q9NUQ2); Phosphatidate cytidylyltransferase 2 (CDS2, O95674); CDP-diacylglycerol--glycerol-3-phosphate 3-phosphatidyltransferase, mitochondrial (PGS1, Q32NB8); Phosphatidylglycerophosphatase and protein-tyrosine phosphatase 1 (PTPMT1, Q8WUK0); Cardiolipin synthase (CRLS1, Q9UJA2); Glycerol-3-phosphate acyltransferase

Genes in the diagram:
GPAM

Metabolites:
CDP-DG(10:0/14:0); CDP-DG(i-15:0/i-18:0); Coenzyme A; Cytidine monophosphate; Cytidine triphosphate; Decanoyl-CoA; Dihydroxyacetone phosphate; Glycerol 3-phosphate; Hydrogen Ion; LysoPA(10:0/0:0); NAD; NADH; PA(10:0/14:0); PG(16:0/16:0); PGP(10:0/14:0); Phosphate; Pyrophosphate; Tetradecanoyl-CoA ; Water

References:
PMID 16678169, PMID 21173190, PMID 22409430, PMID 18238778, PMID 16460752, PMID 24549054, PMID 7772607, PMID 14702039, PMID 17974005